Pathway: Folate biosynthesis - Bifidobacterium animalis subsp. lactis Bi-07
KEGG pathway bls00790
Organism: Bifidobacterium animalis subsp. lactis Bi-07 (Prokaryotes > Bacteria > Actinomycetota > Bifidobacterium)
Derived from the reference map by orthology, which does not show that the pathway is active here.
Class: Metabolism > Metabolism of cofactors and vitamins

[Reactions]
* 7,8-Dihydroneopterin => 6-(Hydroxymethyl)-7,8-dihydropterin. 7,8-Dihydroneopterin <=> Glycolaldehyde + 6-(Hydroxymethyl)-7,8-dihydropterin (R03504, EC 4.1.2.25). Catalysed by dihydroneopterin aldolase / 2-amino-4-hydroxy-6-hydroxymethyldihydropteridine diphosphokinase: W91_0517.
* 6-(Hydroxymethyl)-7,8-dihydropterin => 6-Hydroxymethyl-7,8-dihydropterin diphosphate. ATP + 6-(Hydroxymethyl)-7,8-dihydropterin <=> AMP + 6-Hydroxymethyl-7,8-dihydropterin diphosphate (R03503, EC 2.7.6.3). Catalysed by dihydroneopterin aldolase / 2-amino-4-hydroxy-6-hydroxymethyldihydropteridine diphosphokinase: W91_0517.
* Dihydropteroate => Dihydrofolate. ATP + Dihydropteroate + L-Glutamate <=> ADP + Orthophosphate + Dihydrofolate (R02237, EC 6.3.2.12, 6.3.2.17). Catalysed by dihydrofolate synthase / folylpolyglutamate synthase: W91_1197.
* Dihydrofolate <=> Tetrahydrofolate. Tetrahydrofolate + NAD+ <=> Dihydrofolate + NADH + H+ (R00936, EC 1.5.1.3). Catalysed by dihydrofolate reductase: W91_0475.
* Dihydrofolate <=> Tetrahydrofolate. Tetrahydrofolate + NADP+ <=> Dihydrofolate + NADPH + H+ (R00939, EC 1.5.1.3). Catalysed by dihydrofolate reductase: W91_0475.
* Dihydrofolate <=> Folate. Dihydrofolate + NAD+ <=> Folate + NADH + H+ (R02235, EC 1.5.1.3). Catalysed by dihydrofolate reductase: W91_0475.
* Folate => Tetrahydrofolate. Tetrahydrofolate + 2 NAD+ <=> Folate + 2 NADH + 2 H+ (R00937, EC 1.5.1.3). Catalysed by dihydrofolate reductase: W91_0475.
* Tetrahydrofolate <=> THF-L-glutamate. ATP + Tetrahydrofolate + L-Glutamate <=> ADP + Orthophosphate + THF-L-glutamate (R00942, EC 6.3.2.17). Catalysed by dihydrofolate synthase / folylpolyglutamate synthase: W91_1197.
* Folate => Tetrahydrofolate. Tetrahydrofolate + 2 NADP+ <=> Folate + 2 NADPH + 2 H+ (R00940, EC 1.5.1.3). Catalysed by dihydrofolate reductase: W91_0475.
* Dihydrofolate <=> Folate. Dihydrofolate + NADP+ <=> Folate + NADPH + H+ (R02236, EC 1.5.1.3). Catalysed by dihydrofolate reductase: W91_0475.
* 7,8-Dihydrobiopterin => Tetrahydrobiopterin. Tetrahydrobiopterin + NADP+ <=> 7,8-Dihydrobiopterin + NADPH + H+ (R11765, EC 1.5.1.3). Catalysed by dihydrofolate reductase: W91_0475.
* Chorismate => 4-Amino-4-deoxychorismate. Chorismate + L-Glutamine <=> 4-Amino-4-deoxychorismate + L-Glutamate (R01716, EC 2.6.1.85). Catalysed by para-aminobenzoate synthetase component II: W91_0081.
* THF-polyglutamate <=> THF-polyglutamate. ATP + THF-polyglutamate(n) + L-Glutamate <=> ADP + Orthophosphate + THF-polyglutamate(n+1) (R04241, EC 6.3.2.17). Catalysed by dihydrofolate synthase / folylpolyglutamate synthase: W91_1197.
